Lipopolysaccharide biosynthesis in Pelobacter propionicus (strain DSM 2379)
Subsystem of Path2Models BMID000000140880, a genome-scale metabolic model of Pelobacter propionicus (strain DSM 2379). It holds 19 reactions and 26 genes.
The model assigns no subsystems; reactions are grouped by the KEGG pathway of their KEGG reaction, so a group may be only a fragment of its pathway. Arrows are two-way because the pipeline did not curate directions.

1. D-glycero-beta-D-manno-heptose-7-phosphate aldose-ketose-isomerase, EC 5.3.1.28
   sedoheptulose 7-phosphate(2-) <=> D-glycero-beta-D-manno-heptose 7-phosphate  (intracellular)
   Genes: Ppro_3592
   KEGG R05645

2. ATP:D-glycero-beta-D-manno-heptose 7-phosphate 1-phosphotransferase, EC 2.7.1.167
   H(+) + D-glycero-beta-D-manno-heptose 1,7-bisphosphate + ADP <=> D-glycero-beta-D-manno-heptose 7-phosphate + ATP  (intracellular)
   Genes: Ppro_3591
   KEGG R05646

3. D-glycero-beta-D-manno-heptose 1,7-bisphosphate 7-phosphohydrolase, EC 3.1.3.82
   D-glycero-beta-D-manno-heptose 1,7-bisphosphate + H2O <=> D-glycero-beta-D-manno-heptose 1-phosphate + phosphate  (intracellular)
   Genes: Ppro_2549 or MetaCyc_GHL0_2589_MONOMER
   KEGG R05647

4. ATP:D-glycero-beta-D-manno-heptose 1-phosphate adenylyltransferase, EC 2.7.7.70
   H(+) + D-glycero-beta-D-manno-heptose 1-phosphate + ATP <=> diphosphate(3-) + ADP-D-glycero-D-manno-heptose(2-)  (intracellular)
   Genes: Ppro_3591 or MetaCyc_GHL0_3650_MONOMER
   KEGG R05644

5. ADP-D-glycero-D-manno-heptose 6-epimerase, EC 5.1.3.20
   ADP-D-glycero-D-manno-heptose(2-) <=> ADP-L-glycero-beta-D-manno-heptose  (intracellular)
   Genes: Ppro_3580 or MetaCyc_GHL0_3639_MONOMER
   KEGG R05176

6. CTP:3-deoxy-D-manno-octulosonate cytidylyltransferase, EC 2.7.7.38
   H(+) + diphosphate(3-) + CMP-3-deoxy-D-manno-octulosonate <=> CTP(3-) + 3-deoxy-D-manno-octulosonate  (intracellular)
   Genes: Ppro_1613 or MetaCyc_GHL0_1639_MONOMER
   KEGG R03351

7. 3-Deoxy-D-manno-octulosonate-8-phosphate 8-phosphohydrolase, EC 3.1.3.45
   phosphate + 3-deoxy-D-manno-octulosonate <=> 8-phosphonato-3-deoxy-D-manno-oct-2-ulosonate(3-) + H2O  (intracellular)
   Genes: Ppro_0970 or MetaCyc_GHL0_980_MONOMER
   KEGG R03350

8. phosphoenolpyruvate:D-arabinose-5-phosphate C-(1-carboxyvinyl)transferase (phosphate-hydrolysing, 2-carboxy-2-oxoethyl-forming), EC 2.5.1.55, 4.1.2.16
   D-arabinose 5-phosphate + H2O + phosphoenolpyruvate <=> 8-phosphonato-3-deoxy-D-manno-oct-2-ulosonate(3-) + phosphate  (intracellular)
   Genes: Ppro_1615 or MetaCyc_GHL0_1641_MONOMER
   KEGG R03254

9. R05146, EC 2.3.1.-
   (KDO)2-(lauroyl)-lipid IVA + holo-[acyl-carrier protein] <=> a dodecanoyl-[acp] + (KDO)2-lipid IVA  (intracellular)
   Genes: Ppro_3026
   KEGG R05146

10. CMP-3-deoxy-D-manno-oct-2-ulosonate:(KDO)-lipid IVA 3-deoxy-D-manno-oct-2-ulosonate transferase, EC 2.4.99.13
   H(+) + CMP + (KDO)2-lipid IVA <=> (KDO)-lipid IVA + CMP-3-deoxy-D-manno-octulosonate  (intracellular)
   Genes: Ppro_3027 or MetaCyc_GHL0_3078_MONOMER
   KEGG R05074, R06285

11. CMP-3-deoxy-D-manno-oct-2-ulosonate:lipid IVA 3-deoxy-D-manno-oct-2-ulosonate transferase, EC 2.4.99.12
   H(+) + (KDO)-lipid IVA + CMP <=> lipid IVA(4-) + CMP-3-deoxy-D-manno-octulosonate  (intracellular)
   Genes: Ppro_3027 or MetaCyc_GHL0_3078_MONOMER
   KEGG R04658

12. ATP:2,3,2',3'-tetrakis(3-hydroxytetradecanoyl)-D-glucosaminyl-beta-D-1,6-glucosaminyl-alpha-phosphate 4-O'-phosphotransferase, EC 2.7.1.130
   H(+) + lipid IVA(4-) + ADP <=> lipid A disaccharide + ATP  (intracellular)
   Genes: Ppro_3028 or MetaCyc_GHL0_3079_MONOMER
   KEGG R04657

13. UDP-2,3-bis(3-hydroxytetradecanoyl)glucosamine:2,3-bis-(3-hydroxytetradecanoyl)-alpha-D-glucosaminyl-1-phosphate 2,3-bis(3-hydroxytetradecanoyl)-glucosaminyltransferase, EC 2.4.1.182
   H(+) + lipid A disaccharide + UDP <=> UDP-2,3-bis(3-hydroxytetradecanoyl)-D-glucosamine(2-) + lipid X(2-)  (intracellular)
   Genes: Ppro_3024 or MetaCyc_GHL0_3075_MONOMER
   KEGG R04606

14. UDP-2,3-bis[(3R)-3-hydroxymyristoyl]-alpha-D-glucosamine 2,3-bis[(3R)-3-hydroxymyristoyl]-beta-D-glucosaminyl 1-phosphate phosphohydrolase, EC 3.6.1.54
   2 H(+) + lipid X(2-) + UMP(2-) <=> UDP-2,3-bis(3-hydroxytetradecanoyl)-D-glucosamine(2-) + H2O  (intracellular)
   Genes: Ppro_2897 or MetaCyc_GHL0_2946_MONOMER
   KEGG R04549

15. (3R)-3-hydroxymyristoyl-[acyl-carrier protein]:UDP-3-O-[(3R)-3-hydroxymyristoyl]-alpha-D-glucosamine N-acetyltransferase, EC 2.3.1.191
   UDP-2,3-bis(3-hydroxytetradecanoyl)-D-glucosamine(2-) + holo-[acyl-carrier protein] <=> (3R)-3-Hydroxytetradecanoyl-[acyl-carrier protein] + UDP-3-O-[(3R)-3-hydroxytetradecanoyl]-D-glucosamine(1-)  (intracellular)
   Genes: Ppro_3019
   KEGG R04550

16. (R)-3-Hydroxytetradecanoly-[acyl-carrier-protein]:UDP-N-acetyl-glucosamine 3-O-(3-hydroxytetradecanoyl)transferase, EC 2.3.1.129
   UDP-3-O-[(3R)-3-hydroxytetradecanoyl]-N-acetyl-alpha-D-glucosamine + holo-[acyl-carrier protein] <=> (3R)-3-Hydroxytetradecanoyl-[acyl-carrier protein] + UDP-N-acetyl-alpha-D-glucosamine(2-)  (intracellular)
   Genes: Ppro_3021
   KEGG R04567

17. UDP-3-O-[(3R)-3-hydroxymyristoyl]-N-acetylglucosamine amidohydrolase, EC 3.5.1.108
   H2O + UDP-3-O-[(3R)-3-hydroxytetradecanoyl]-N-acetyl-alpha-D-glucosamine <=> UDP-3-O-[(3R)-3-hydroxytetradecanoyl]-D-glucosamine(1-) + acetate  (intracellular)
   Genes: Ppro_0747 or MetaCyc_GHL0_757_MONOMER
   KEGG R04587

18. D-glycero-alpha-D-manno-heptose 1,7-bisphosphate 7-phosphohydrolase, EC 3.1.3.83
   H2O + D-glycero-alpha-D-manno-heptose 1,7-bisphosphate <=> D-glycero-alpha-D-manno-heptose 1-phosphate + phosphate  (intracellular)
   Genes: Ppro_2549
   KEGG R09771

19. D-glycero-alpha-D-manno-heptose 7-phosphate aldose-ketose-isomerase, EC 5.3.1.28
   sedoheptulose 7-phosphate(2-) <=> D-glycero-alpha-D-manno-heptose 7-phosphate  (intracellular)
   Genes: Ppro_3592
   KEGG R09769